Model Exported from COBRA Toolbox (duartetorreserick/Genome-scale_metabolic_reconstruction): ascorbate glutathione cycle
Organism: an organism or community that the file does not name
3 reactions and 7 genes.
The model file names no subsystems; reactions are grouped by the subsystem or pathway that their identifiers have in BiGG, VMH, KEGG or MetaCyc, so a group may be only a fragment of its pathway.

reaction | equation | compartment | EC | gene rule | PMID
L-ascorbate peroxidase | 2 H+ + hydrogen peroxide + 2 L-ascorbate => 2 H2O + 2 monodehydroascorbate radical | cytosol | - | G_PHVUL.009G093000 or G_PHVUL.009G126500 or G_PHVUL.011G071300 or G_PHVUL.011G035000 or G_PHVUL.008G176700 or G_PHVUL.002G107000 or G_PHVUL.002G104700 | -
rxn02280 | 2 monodehydroascorbate radical => H+ + L-dehydro-ascorbate + L-ascorbate | cytosol | - | - | -
RXN-3522 | NADPH + 2 monodehydroascorbate radical => H+ + NADP+ + 2 L-ascorbate | cytosol | 1.6.5.- | - | -

Genes: G_PHVUL.009G093000, G_PHVUL.009G126500, G_PHVUL.011G071300, G_PHVUL.011G035000, G_PHVUL.008G176700, G_PHVUL.002G107000, G_PHVUL.002G104700